Histidine metabolism in Segatella copri DSM 18205
Subsystem of Prevotella copri CB7 DSM 18205 (petemeng/metagenomics-best-practices), a genome-scale metabolic model of Segatella copri DSM 18205. It holds 11 reactions and 16 genes.
The model file names no subsystems; reactions are grouped by the subsystem or pathway that their identifiers have in BiGG, VMH, KEGG or MetaCyc, so a group may be only a fragment of its pathway.

reaction | equation | compartment | EC | gene rule | PMID
HISTP: histidinol-phosphatase | H2O + L-Histidinol phosphate -> L-Histidinol + phosphate | cytosol | 3.1.3.15 | 537011.5.peg.5299 or 537011.5.peg.802 | -
HISTD: histidinol dehydrogenase | H2O + L-Histidinol + 2 NAD+ -> 3 H+ + L-histidine + 2 NADH | cytosol | 1.1.1.23 | 537011.5.peg.2152 or 537011.5.peg.3042 | -
HISTDOX: L-histidinol:NAD+ oxidoreductase | L-Histidinol + NAD+ <-> H+ + L-Histidinal + NADH | cytosol | - | 537011.5.peg.2152 or 537011.5.peg.3042 | -
HISTLOX: L-histidinal:NAD+ oxidoreductase | H2O + L-Histidinal + NAD+ -> 2 H+ + L-histidine + NADH | cytosol | - | 537011.5.peg.2152 or 537011.5.peg.3042 | -
PRPPS: Phosphoribosylpyrophosphate Synthetase | ATP + alpha-D-Ribose 5-phosphate <-> AMP + H+ + 5-Phospho-alpha-D-ribose 1-diphosphate | cytosol | 2.7.6.1 | 537011.5.peg.1671 and 537011.5.peg.5449 | -
ATPPRT: ATP phosphoribosyltransferase | ATP + 5-Phospho-alpha-D-ribose 1-diphosphate -> Diphosphate + 1-(5-Phosphoribosyl)-ATP | cytosol | 2.4.2.17 | 537011.5.peg.2153 or 537011.5.peg.3043 | -
PRATPP: phosphoribosyl-ATP pyrophosphatase | H2O + 1-(5-Phosphoribosyl)-ATP -> H+ + Diphosphate + 1-(5-Phosphoribosyl)-AMP | cytosol | 3.6.1.31 | 537011.5.peg.2097 or 537011.5.peg.2895 | -
PRAMPC: phosphoribosyl-AMP cyclohydrolase | H2O + 1-(5-Phosphoribosyl)-AMP -> 1-(5-Phosphoribosyl)-5-[(5-phosphoribosylamino)methylideneamino]imidazole-4-carboxamide | cytosol | 3.5.4.19 | 537011.5.peg.2097 or 537011.5.peg.2895 | -
PRMICI: 1-(5-phosphoribosyl)-5-[(5-phosphoribosylamino)methylideneamino)imidazole-4-carboxamide isomerase | 1-(5-Phosphoribosyl)-5-[(5-phosphoribosylamino)methylideneamino]imidazole-4-carboxamide <-> 5-[(5-phospho-1-deoxyribulos-1-ylamino)methylideneamino]-1-(5-phosphoribosyl)imidazole-4-carboxamide | cytosol | 5.3.1.16 | 537011.5.peg.2099 or 537011.5.peg.2897 | -
IG3PS: Imidazole-glycerol-3-phosphate synthase | L-glutamine + 5-[(5-phospho-1-deoxyribulos-1-ylamino)methylideneamino]-1-(5-phosphoribosyl)imidazole-4-carboxamide -> 5-Amino-1-(5-Phospho-D-ribosyl)imidazole-4-carboxamide + D-erythro-1-(Imidazol-4-yl)glycerol 3-phosphate + L-glutamate + H+ | cytosol | 2.4.2.- | 537011.5.peg.2100 or 537011.5.peg.2732 or 537011.5.peg.2898 or 537011.5.peg.416 | -
IGPDH: imidazoleglycerol-phosphate dehydratase | D-erythro-1-(Imidazol-4-yl)glycerol 3-phosphate -> H2O + 3-(Imidazol-4-yl)-2-oxopropyl phosphate | cytosol | 4.2.1.19 | 537011.5.peg.5299 or 537011.5.peg.802 | -